Drug metabolism - other enzymes in an organism or community that the file does not name
Subsystem of PR_LR_Cellulose (itsamit/BovineGut), a genome-scale metabolic model of an organism or community that the file does not name. It holds 4 reactions and 5 genes.
The model file names no subsystems; reactions are grouped by the subsystem or pathway that their identifiers have in BiGG, VMH, KEGG or MetaCyc, so a group may be only a fragment of its pathway.

1. 5 fluorouridine monophosphate diphosphate phospho alpha D ribosyl transferase, EC 2.4.2.10
   5-FU + PRPP ⇌ 5-Fluorouridine monophosphate + PPi  (c0lr)
   Genes: fig|6666666.1104740.peg.1013

2. 5'-deoxy-5-fluorocytidine aminohydrolase, EC 3.5.4.5
   5'-Deoxy-5-fluorocytidine + H2O + H+ ⇌ Doxifluridine + NH3  (c0lr)
   Genes: fig|6666666.1104740.peg.121

3. 5 fluorouridine monophosphate diphosphate phospho alpha D ribosyl transferase, EC 2.4.2.10
   5-FU + PRPP ⇌ 5-Fluorouridine monophosphate + PPi  (c0pr)
   Genes: fig|6666666.670881.peg.568 or fig|6666666.670881.peg.2077

4. 5'-deoxy-5-fluorocytidine aminohydrolase, EC 3.5.4.5
   5'-Deoxy-5-fluorocytidine + H2O + H+ ⇌ Doxifluridine + NH3  (c0pr)
   Genes: fig|6666666.670881.peg.1218